PJ (cumbof/muODE): lactate fermentation to acetate, CO2 and hydrogen (Desulfovibrionales)
Organism: an organism or community that the file does not name
7 reactions and 9 genes.

reaction | equation | compartment | EC | gene rule | PMID
(S)-Lactate:ferricytochrome-c 2-oxidoreductase | 2 Cytochrome c3+ + L-Lactate => 2 H+ + Pyruvate + 2 Cytochrome c2+ | cytosol | 1.1.2.3 | CP102285_1_1567 or CP102285_1_1568 | -
pyruvate ferredoxin oxidoreductase | H+ + CO2 + Acetyl-CoA + 2 Reducedferredoxin <=> Pyruvate + CoA + 2 Oxidizedferredoxin | cytosol | 1.2.7.1 | - | -
(R)-Lactate:ferricytochrome-c-553 2-oxidoreductase | D-Lactate + 2 Ferricytochrome c-553 <=> Pyruvate + 2 Ferrocytochrome c-553 | cytosol | 1.1.2.5 | CP102285_1_3528 | -
acetyl-CoA:phosphate acetyltransferase | Phosphate + Acetyl-CoA <=> CoA + Acetylphosphate | cytosol | 2.3.1.8 | CP102285_1_2867 | -
ATP:acetate phosphotransferase | ATP + Acetate <=> ADP + Acetylphosphate | cytosol | 2.7.2.1 | CP102285_1_2866 or CP102285_1_3835 | -
ATP:propanoate phosphotransferase | ATP + Propionate <=> ADP + Propionyl phosphate | cytosol | 2.7.2.15, 2.7.2.1 | CP102285_1_2866 or CP102285_1_3835 | -
Hydrogen:ferricytochrome-c3 oxidoreductase | H2 + 2 Ferricytochrome c3 => 2 H+ + 2 Ferrocytochrome c3 | cytosol | 1.12.2.1 | (CP102285_1_1245 or CP102285_1_1274) and CP102285_1_1246 | -

Genes: CP102285_1_1567, CP102285_1_1568, CP102285_1_2867, CP102285_1_2866, CP102285_1_3835, CP102285_1_1245, CP102285_1_1274, CP102285_1_1246, CP102285_1_3528